Selenocompound metabolism in Gardnerella vaginalis 1500E
Subsystem of 698957.3 (emmamglass/bacterialvaginosis_interactions), a genome-scale metabolic model of Gardnerella vaginalis 1500E. It holds 4 reactions and 11 genes.
The model file names no subsystems; reactions are grouped by the subsystem or pathway that their identifiers have in BiGG, VMH, KEGG or MetaCyc, so a group may be only a fragment of its pathway.
Gene identifiers with a prefix, such as pmob:HG718_01310, appear to be sequence matches in KEGG and can belong to other species.

1. ATP:selenate adenylyltransferase, EC 2.7.7.4
   Selenate + ATP <-> PPi + Adenylylselenate  (cytosol)
   Genes: pmob:HG718_01310 or gak:X907_0578 or abq:ABAZ39_06030 or rpe:RPE_1761 or rpd:RPD_1153

2. Hydrogen selenide:NADP+ oxidoreductase, EC 1.8.1.-, 1.8.1.9
   3 NADPH + Selenite + 4 H+ <-> 3 NADP + Selenide + 3 H2O  (cytosol)
   Genes: gva:HMPREF0424_0054 or msz:MSSIH_1582 or fll:EI427_00450 or mter:4434518_02166

3. methaneselenol:NADP+ oxidoreductase, EC 1.8.1.9
   Methylselenic acid + 2 NADPH + 3 H+ <-> Methaneselenol + 2 H2O + 2 NADP  (cytosol)
   Genes: gva:HMPREF0424_0054 or msz:MSSIH_1582 or fll:EI427_00450 or mter:4434518_02166

4. 5-methyltetrahydropteroyltri-L-glutamate:L-selenohomocysteine Se-methyltransferase, EC 2.1.1.13, 2.1.1.14
   5-Methyltetrahydropteroyltri-L-glutamate + Selenohomocysteine <-> Tetrahydropteroyltri-L-glutamate + Selenomethionine  (cytosol)
   Genes: daa:AKL17_2636 or gva:HMPREF0424_0934